KBase model GCF_000517565.1: Nitrogen metabolism
Organism: Desulfurella acetivorans A63
3 reactions and 2 genes.
The model file names no subsystems; reactions are grouped by the subsystem or pathway that their identifiers have in BiGG, VMH, KEGG or MetaCyc, so a group may be only a fragment of its pathway.

reaction | equation | compartment | EC | gene rule | PMID
ammonium-hydroxide:NADP+ oxidoreductase | 3 NADH + 5 H+ + Nitrite -> 2 H2O + 3 NAD + NH3 | cytosol | 1.6.6.-, 1.7.1.15, 1.7.1.4 | DESACE_RS06075 and DESACE_RS00660 | -
Nitrite reductase (NAD(P)H) | 3 NADPH + 5 H+ + Nitrite -> 2 H2O + 3 NADP + NH3 | cytosol | 1.7.1.4 | DESACE_RS06075 and DESACE_RS00660 | -
carbonate hydro-lyase (carbon-dioxide-forming) | H2O + CO2 -> H+ + H2CO3 | cytosol | 4.2.1.1 | - | -